One subsystem of AGORA 1.03 Listeria monocytogenes J0161, FSL R2-499, a genome-scale metabolic model of Listeria monocytogenes J0161, FSL R2-499: 10 reactions and 10 genes.

reaction | equation | compartment | EC | gene rule | PMID
Acetyl Coenzyme A C-Acetyltransferase | 2 Acetyl-CoA ⇌ Acetoacetyl-CoA + CoA | cytosol | 2.3.1.9 | 393130.11.peg.1459 or 393130.11.peg.1459 | -
anthranilate synthase | chorismate + L-glutamine → anthranilate + L-glutamate(1-) + H+ + pyruvate | cytosol | 4.1.3.27 | 393130.11.peg.1680 and 393130.11.peg.1679 | -
anthranilate phosphoribosyltransferase | anthranilate + 5-Phospho-alpha-D-ribose 1-diphosphate → Diphosphate + N-(5-Phospho-D-ribosyl)anthranilate | cytosol | 2.4.2.18 | 393130.11.peg.1678 | -
phosphoribosylanthranilate isomerase | N-(5-Phospho-D-ribosyl)anthranilate ⇌ 1-(2-Carboxyphenylamino)-1-deoxy-D-ribulose 5-phosphate | cytosol | 5.3.1.24 | 393130.8.peg.52 | -
indole-3-glycerol-phosphate synthase | 1-(2-Carboxyphenylamino)-1-deoxy-D-ribulose 5-phosphate + H+ → C-(3-Indolyl)-glycerol 3-phosphate + CO2 + H2O | cytosol | 4.1.1.48 | 393130.11.peg.1677 | -
tryptophan synthase (indoleglycerol phosphate) | C-(3-Indolyl)-glycerol 3-phosphate + L-serine → Glyceraldehyde 3-phosphate + H2O + L-tryptophan | cytosol | 4.2.1.20 | 393130.11.peg.1675 and 393130.11.peg.1674 | -
tryptophan transaminase | 2-Oxoglutarate + L-tryptophan ⇌ L-glutamate(1-) + Indolepyruvate | cytosol | 2.6.1.27 | 393130.8.peg.1234 or 393130.8.peg.3040 | -
tryptophan synthase (indoleglycerol phosphate) | C-(3-Indolyl)-glycerol 3-phosphate → Glyceraldehyde 3-phosphate + Indole | cytosol | 4.1.2.8, 4.2.1.20 | 393130.11.peg.1675 and 393130.11.peg.1674 | -
tryptophan synthase (indole) | Indole + L-serine → H2O + L-tryptophan | cytosol | 4.2.1.122, 4.2.1.20 | 393130.11.peg.1675 and 393130.11.peg.1674 | -
anthranilate synthase 2 | chorismate + Ammonium → anthranilate + H2O + H+ + pyruvate | cytosol | 4.1.3.27 | 393130.11.peg.1680 and 393130.11.peg.1679 | -

Subsystem: Tryptophan metabolism